Pathway: Biofilm formation - Escherichia coli - Escherichia coli UMNK88 (ETEC, porcine)
KEGG pathway eun02026
Organism: Escherichia coli UMNK88 (ETEC, porcine) (Prokaryotes > Bacteria > Enterobacteria > Escherichia)
The steps and any description are KEGG's general ones. This genome's genes are matched to them by orthology.
Class: Cellular Processes > Cellular community - prokaryotes

Interactions and regulation (reference wiring, genes placed by orthology):
ptbA activates UMNK88_4617 [cyaA].
UMNK88_4617 [cyaA] is linked to UMNK88_4122 [crp] via 3',5'-Cyclic AMP.
UMNK88_4122 [crp] induces expression of UMNK88_2365 [flhD] and UMNK88_2364 [flhC].
UMNK88_4122 [crp] indirectly inhibits UMNK88_3357 [luxS].
UMNK88_3357 [luxS] is linked to R-THMF (relation type not given).
R-THMF is linked to UMNK88_1930 [lsrR] (relation type not given).
UMNK88_1930 [lsrR] indirectly inhibits UMNK88_1138 [wza]/UMNK88_2607 [wza].
UMNK88_1930 [lsrR] indirectly activates UMNK88_1274 [flu]/UMNK88_3699 [flu].
dksA indirectly inhibits the complex of UMNK88_2365 [flhD] + UMNK88_2364 [flhC].
The complex of UMNK88_2365 [flhD] + UMNK88_2364 [flhC] induces expression of UMNK88_1338 [flgM], UMNK88_2397 [fliA] and UMNK88_2396 [fliZ].
UMNK88_2397 [fliA] induces expression of UMNK88_4303 [pdeH].
UMNK88_4303 [pdeH] is linked to UMNK88_1508 [ycgR] and UMNK88_1618 [gmr] via 3',5'-Cyclic diGMP.
UMNK88_1618 [gmr] inhibits UMNK88_1777 [ydaM] and UMNK88_2670 [mlrA].
UMNK88_1777 [ydaM] activates UMNK88_2670 [mlrA].
UMNK88_2670 [mlrA] induces expression of UMNK88_1303 [csgD].
UMNK88_1303 [csgD] induces expression of UMNK88_1306 [csgB], UMNK88_1307 [csgA], UMNK88_1308 [csgC], UMNK88_2285 [adrB] and UMNK88_434 [adrA].
UMNK88_434 [adrA] is linked to celA via 3',5'-Cyclic diGMP.
UMNK88_2285 [adrB] is linked to celA via 3',5'-Cyclic diGMP.
UMNK88_1338 [flgM] inhibits UMNK88_2397 [fliA].
UMNK88_2396 [fliZ] inhibits rpoS.
rpoS induces expression of UMNK88_2612 [yegE]/UMNK88_2431 [yedQ], UMNK88_1618 [gmr], UMNK88_1777 [ydaM], UMNK88_2670 [mlrA], UMNK88_1303 [csgD], UMNK88_2285 [adrB] and UMNK88_434 [adrA].
rpoS indirectly inhibits the complex of UMNK88_2365 [flhD] + UMNK88_2364 [flhC].
UMNK88_2612 [yegE]/UMNK88_2431 [yedQ] is linked to UMNK88_1508 [ycgR] and UMNK88_1618 [gmr] via 3',5'-Cyclic diGMP.
Guanosine 3'-diphosphate 5'-triphosphate/Guanosine 3',5'-bis(diphosphate) indirectly inhibits the complex of UMNK88_2365 [flhD] + UMNK88_2364 [flhC].
Guanosine 3'-diphosphate 5'-triphosphate/Guanosine 3',5'-bis(diphosphate) activates rpoS.
UMNK88_3469 [barA] activates UMNK88_2388 [uvrY] by phosphorylation.
UMNK88_2391 [sdiA] induces expression of UMNK88_2388 [uvrY].
csrA represses expression of glgC, glgA and glgP.
csrA induces expression of UMNK88_2365 [flhD] and UMNK88_2364 [flhC].
UMNK88_3972 [arcB] activates UMNK88_5320 [arcA] by phosphorylation.
UMNK88_2767 [rcsC] activates UMNK88_2765 [rcsD] by phosphorylation.
UMNK88_2765 [rcsD] activates UMNK88_2766 [rcsB] by phosphorylation.
Glycine is linked to UMNK88_3493 [gcvA] (relation type not given).
UMNK88_3493 [gcvA] inhibits UMNK88_3074 [gcvR].
UMNK88_4171 [envZ] activates UMNK88_4172 [ompR] by phosphorylation.
3',5'-Cyclic AMP is linked to UMNK88_4122 [crp] (relation type not given).
UMNK88_1777 [ydaM] indirectly activates UMNK88_1303 [csgD].

Genes:
ptbA (UMNK88_3019): glucose-specific phosphotransferase component PtbA [K02777; EC 2.7.1.-]
UMNK88_4617: adenylate cyclase [K05851; EC 4.6.1.1]
UMNK88_4122: catabolite gene activator protein [K10914]
UMNK88_2365: flagellar transcriptional activator FlhD [K02403]
UMNK88_2364: flagellar transcriptional activator FlhC [K02402]
UMNK88_1338: negative regulator of flagella synthesis protein FlgM [K02398]
UMNK88_2397: RNA polymerase sigma factor for flagellar operon protein [K02405]
UMNK88_2396: flagella biosynthesis protein FliZ [K02425]
dksA (UMNK88_149): RNA polymerase-binding protein DksA [K06204]
rpoS (UMNK88_3415): RNA polymerase sigma factor RpoS [K03087]
UMNK88_2612: conserved hypothetical protein [K21084; EC 2.7.7.65]
UMNK88_2431: cellulose synthesis regulatory protein [K21085; EC 2.7.7.65]
UMNK88_4303: EAL domain protein [K21086; EC 3.1.4.52]
UMNK88_1508: conserved hypothetical protein [K21087]
UMNK88_1777: conserved hypothetical protein [K21088; EC 2.7.7.65]
UMNK88_1618: RNase II stability modulator protein [K14051; EC 3.1.4.52]
UMNK88_2670: HTH-type transcriptional regulator MlrA [K21089]
UMNK88_1303: conserved hypothetical protein [K04333]
UMNK88_1306: curlin protein, minor subunit CsgB [K04335]
UMNK88_1307: curlin protein, major subunit CsgA [K04334]
UMNK88_1308: curli production protein CsgC [K04336]
UMNK88_434: diguanylate cyclase AdrA [K18968; EC 2.7.7.65]
UMNK88_2285: conserved hypothetical protein [K21090; EC 3.1.4.52]
celA (UMNK88_4313): cellulose synthase, catalytic subunit CelA [K00694; EC 2.4.1.12]
UMNK88_3357: S-Ribosylhomocysteinase [K07173; EC 4.4.1.21]
UMNK88_1930: conserved hypothetical protein [K11531]
UMNK88_1138: putative polysaccharide export protein GfcE [K01991]
UMNK88_2607: amylovoran export outer membrane protein AmsH [K01991]
UMNK88_1274: antigen 43 protein [K12687]
UMNK88_3699: antigen 43 protein [K12687]
UMNK88_2391: regulatory protein SdiA [K07782]
UMNK88_3469: signal transduction histidine-protein kinase BarA [K07678; EC 2.7.13.3]
UMNK88_2388: response regulator [K07689]
csrA (UMNK88_3366): carbon storage regulator CsrA [K03563]
glgC (UMNK88_4200): glucose-1-phosphate adenylyltransferase GlgC [K00975; EC 2.7.7.27]
glgA (UMNK88_4199): glycogen synthase GlgA [K00703; EC 2.4.1.21]
glgP (UMNK88_4185): maltodextrin phosphorylase GlgP [K00688; EC 2.4.1.1]
glgP (UMNK88_4198): myophosphorylase GlgP [K00688; EC 2.4.1.1]
UMNK88_4800: hydrogen peroxide-inducible genes activator protein [K04761]
UMNK88_3972: aerobic respiration control sensor protein ArcB [K07648; EC 2.7.13.3]
UMNK88_5320: aerobic respiration control protein ArcA [K07773]
UMNK88_2767: sensor kinase RcsC [K07677; EC 2.7.13.3]
UMNK88_2765: sensor-like histidine kinase YojN [K07676; EC 2.7.13.3]
UMNK88_2766: capsular synthesis regulator protein component B [K07687]
UMNK88_2428: colanic acid capsular biosynthesis activation protein A [K07781]
UMNK88_3493: glycine cleavage system transcriptional activator protein [K03566]
UMNK88_3074: glycine cleavage system transcriptional repressor protein [K03567]
UMNK88_4171: osmolarity sensor protein EnvZ [K07638; EC 2.7.13.3]
UMNK88_4172: transcriptional regulatory protein OmpR [K07659]
